Murein Recycling in Klebsiella pneumoniae strain KP7362
Subsystem of iYL1228 strain model KP7362, a genome-scale metabolic model of Klebsiella pneumoniae strain KP7362. It holds 33 reactions and 27 genes.

- H2O + Two disacharide linked murein units, tripeptide crosslinked tetrapeptide (A2pm->D-ala) (middle of chain) -> Two linked disacharide tetrapeptide and tripeptide murein units (uncrosslinked, middle of chain) in the periplasm. Murein D,D-endopeptidase (murein3px4p) (periplasm), encoded by mepA [KPN_02718] or dacB [KPN_03592] or pbpG [KPN_02573].
- Two linked disacharide tetrapeptide and tripeptide murein units (uncrosslinked, middle of chain) -> N-Acetyl-D-glucosamine(anhydrous)N-Acetylmuramyl-tripeptide + N-Acetyl-D-glucosamine(anhydrous)N-Acetylmuramyl-tetrapeptide in the periplasm. Murein lytic transglycosylase (murein4p3p) (periplasm), encoded by slt [KPN_04847] or mltE [KPN_02305] or mltC [KPN_03395] or mltB [KPN_03036] or mltA [KPN_03164].
- N-Acetyl-D-glucosamine(anhydrous)N-Acetylmuramyl-tripeptide + H2O -> L-alanine-D-glutamate-meso-2,6-diaminoheptanedioate + N-Acetyl-D-glucosamine(anhydrous)N-Acetylmuramic acid in the periplasm. N-Acetyl-D-glucosamine(anhydrous)N-Acetylmuramyl-tripeptide amidase (periplasm), encoded by amiC [KPN_03225] or amiB [KPN_04567] or amiA [KPN_02778].
- L-alanine-D-glutamate-meso-2,6-diaminoheptanedioate [periplasm] + ATP C10H12N5O13P3 [cytosol] + H2O [cytosol] -> L-alanine-D-glutamate-meso-2,6-diaminoheptanedioate [cytosol] + ADP C10H12N5O10P2 [cytosol] + H+ [cytosol] + Phosphate [cytosol]. Tripeptide (LalaDgluMdap) transport via ABC system (periplasm), encoded by oppD [KPN_02194] and oppF [KPN_02193] and mppA [KPN_01310] and oppC [KPN_02195] and oppB [KPN_02196].
- L-alanine-D-glutamate-meso-2,6-diaminoheptanedioate + H2O -> Meso-2,6-Diaminoheptanedioate + L-alanine-D-glutamate in the cytosol. L-alanyl-gamma-D-glutamyl-meso-diaminopimelate hydrolase, encoded by ycjI [KPN_01309].
- L-alanine-D-glutamate <-> L-alanine-L-glutamate in the cytosol. L-alanyl-gamma-glutamate epimerase (EC 5.1.1.20), encoded by ycjG [KPN_01308].
- L-alanine-L-glutamate + H2O -> L-Alanine + L-Glutamate in the cytosol. L-alanyl-gamma-L-glutamate peptidase (EC 3.4.13.18), encoded by pepD [KPN_00249].
- L-alanine-D-glutamate-meso-2,6-diaminoheptanedioate + ATP C10H12N5O13P3 + UDP-N-acetylmuramate -> ADP C10H12N5O10P2 + H+ + Phosphate + UDP-N-acetylmuramoyl-L-alanyl-D-gamma-glutamyl-meso-2,6-diaminopimelate in the cytosol. UDP-N-acetylmuramate:L-alanyl-gamma-D-glutamyl-meso-diaminopimelate ligase, encoded by mpl [KPN_04627].
- N-Acetyl-D-glucosamine(anhydrous)N-Acetylmuramic acid [periplasm] + H+ [periplasm] -> N-Acetyl-D-glucosamine(anhydrous)N-Acetylmuramic acid [cytosol] + H+ [cytosol]. GlcNAc-anhMurNAc transport in via proton symport (periplasm), encoded by ampG [KPN_00395].
- N-Acetyl-D-glucosamine(anhydrous)N-Acetylmuramic acid + H2O -> N-Acetyl-D-glucosamine + 1,6-anhydrous-N-Acetylmuramate in the cytosol. N-Acetyl-D-glucosamine(anhydrous)N-Acetylmuramyl beta -1,4-N-acetylglucosaminidase, encoded by nagZ [KPN_01104].
- N-Acetyl-D-glucosamine + ATP C10H12N5O13P3 -> N-Acetyl-D-glucosamine 6-phosphate + ADP C10H12N5O10P2 + H+ in the cytosol. N-acetylglucosamine kinase (EC 2.7.1.59), encoded by ycfX [KPN_01116].
- 1,6-anhydrous-N-Acetylmuramate + ATP C10H12N5O13P3 + H2O -> N-acetylmuramate 6-phosphate + ADP C10H12N5O10P2 + H+ in the cytosol. 1,6-anhydrous-N-Acetylmuramate kinase, encoded by ydhH [KPN_01978].
- N-Acetyl-D-glucosamine(anhydrous)N-Acetylmuramyl-tripeptide [periplasm] + H+ [periplasm] -> N-Acetyl-D-glucosamine(anhydrous)N-Acetylmuramyl-tripeptide [cytosol] + H+ [cytosol]. GlcNAc-anhMurNAc tripeptide transport in via proton symport (periplasm), encoded by ampG [KPN_00395].
- N-Acetyl-D-glucosamine(anhydrous)N-Acetylmuramyl-tripeptide + H2O -> L-alanine-D-glutamate-meso-2,6-diaminoheptanedioate + N-Acetyl-D-glucosamine(anhydrous)N-Acetylmuramic acid in the cytosol. N-Acetyl-D-glucosamine(anhydrous)N-Acetylmuramyl-tripeptide amidase, encoded by ampD [KPN_00112].
- N-Acetyl-D-glucosamine(anhydrous)N-Acetylmuramyl-tripeptide + H2O -> N-Acetyl-D-glucosamine + 1,6-anhydrous-N-Acetylmuramyl-tripeptide in the cytosol. N-Acetyl-D-glucosamine(anhydrous)N-Acetylmuramyl-tripeptide beta -1,4-N-acetylglucosaminidase, encoded by nagZ [KPN_01104].
- 1,6-anhydrous-N-Acetylmuramyl-tripeptide + H2O -> L-alanine-D-glutamate-meso-2,6-diaminoheptanedioate + 1,6-anhydrous-N-Acetylmuramate in the cytosol. Anhydrous-N-Acetylmuramyl-tripeptide amidase, encoded by ampD [KPN_00112].
- N-Acetyl-D-glucosamine(anhydrous)N-Acetylmuramyl-tetrapeptide + H2O -> L-alanine-D-glutamate-meso-2,6-diaminoheptanedioate-D-alanine + N-Acetyl-D-glucosamine(anhydrous)N-Acetylmuramic acid in the periplasm. N-Acetyl-D-glucosamine(anhydrous)N-Acetylmuramyl-tetrapeptide amidase (periplasm), encoded by amiA [KPN_02778] or amiC [KPN_03225] or amiB [KPN_04567].
- L-alanine-D-glutamate-meso-2,6-diaminoheptanedioate-D-alanine [periplasm] + ATP C10H12N5O13P3 [cytosol] + H2O [cytosol] -> L-alanine-D-glutamate-meso-2,6-diaminoheptanedioate-D-alanine [cytosol] + ADP C10H12N5O10P2 [cytosol] + H+ [cytosol] + Phosphate [cytosol]. Tetrapeptide (LalaDgluMdapDala) transport via ABC system (periplasm), encoded by oppD [KPN_02194] and oppA [KPN_02197] and oppF [KPN_02193] and oppC [KPN_02195] and oppB [KPN_02196].
- L-alanine-D-glutamate-meso-2,6-diaminoheptanedioate-D-alanine + H2O -> L-alanine-D-glutamate-meso-2,6-diaminoheptanedioate + D-Alanine in the cytosol. Tetrapeptide L,D-carboxypeptidase, encoded by ldcA [KPN_02306].
- L-alanine-D-glutamate-meso-2,6-diaminoheptanedioate-D-alanine + ATP C10H12N5O13P3 + UDP-N-acetylmuramate -> ADP C10H12N5O10P2 + H+ + Phosphate + UDP-N-acetylmuramoyl-L-alanyl-D-gamma-glutamyl-meso-2,6-diaminopimelate-D-alanine in the cytosol. UDP-N-acetylmuramate:L-alanyl-gamma-D-glutamyl-meso-diaminopimelate-D-alanine ligase, encoded by mpl [KPN_04627].
- H2O + UDP-N-acetylmuramoyl-L-alanyl-D-gamma-glutamyl-meso-2,6-diaminopimelate-D-alanine -> D-Alanine + UDP-N-acetylmuramoyl-L-alanyl-D-gamma-glutamyl-meso-2,6-diaminopimelate in the cytosol. UDP-N-acetylmuramoyl-L-alanyl-D-gamma-glutamyl-meso-2,6-diaminopimelate-D-alanine L,D-carboxypeptidase, encoded by ldcA [KPN_02306].
- N-Acetyl-D-glucosamine(anhydrous)N-Acetylmuramyl-tetrapeptide [periplasm] + H+ [periplasm] -> N-Acetyl-D-glucosamine(anhydrous)N-Acetylmuramyl-tetrapeptide [cytosol] + H+ [cytosol]. GlcNAc-anhMurNAc tetrapeptide transport in via proton symport (periplasm), encoded by ampG [KPN_00395].
- N-Acetyl-D-glucosamine(anhydrous)N-Acetylmuramyl-tetrapeptide + H2O -> L-alanine-D-glutamate-meso-2,6-diaminoheptanedioate-D-alanine + N-Acetyl-D-glucosamine(anhydrous)N-Acetylmuramic acid in the cytosol. N-Acetyl-D-glucosamine(anhydrous)N-Acetylmuramyl-tetrapeptide amidase, encoded by ampD [KPN_00112].
- N-Acetyl-D-glucosamine(anhydrous)N-Acetylmuramyl-tetrapeptide + H2O -> D-Alanine + N-Acetyl-D-glucosamine(anhydrous)N-Acetylmuramyl-tripeptide in the cytosol. N-Acetyl-D-glucosamine(anhydrous)N-Acetylmuramyl-tetrapeptide L,D-carboxypeptidase, encoded by ldcA [KPN_02306].
- N-Acetyl-D-glucosamine(anhydrous)N-Acetylmuramyl-tetrapeptide + H2O -> N-Acetyl-D-glucosamine + 1,6-anhydrous-N-Acetylmuramyl-tetrapeptide in the cytosol. N-Acetyl-D-glucosamine(anhydrous)N-Acetylmuramyl-tetrapeptide beta -1,4-N-acetylglucosaminidase, encoded by nagZ [KPN_01104].
- 1,6-anhydrous-N-Acetylmuramyl-tetrapeptide + H2O -> L-alanine-D-glutamate-meso-2,6-diaminoheptanedioate-D-alanine + 1,6-anhydrous-N-Acetylmuramate in the cytosol. Anhydrous-N-Acetylmuramyl-tetrapeptide amidase, encoded by ampD [KPN_00112].
- 1,6-anhydrous-N-Acetylmuramyl-tetrapeptide + H2O -> D-Alanine + 1,6-anhydrous-N-Acetylmuramyl-tripeptide in the cytosol. Anhydrous-N-Acetylmuramyl-tetrapeptide L,D-carboxypeptidase, encoded by ldcA [KPN_02306].
- H2O + Two disacharide linked murein units, pentapeptide crosslinked tetrapeptide (A2pm->D-ala) (middle of chain) -> Two linked disacharide pentapeptide and tetrapeptide murein units (uncrosslinked, middle of chain) in the periplasm. Murein D,D-endopeptidase (murein5px4p) (periplasm), encoded by pbpG [KPN_02573] or mepA [KPN_02718] or dacB [KPN_03592].
- H2O + Three disacharide linked murein units (tetrapeptide crosslinked tetrapeptide (A2pm->D-ala) & tetrapeptide corsslinked tetrapeptide (A2pm->D-ala)) (middle of chain) -> Three disacharide linked murein units (tetrapeptide crosslinked tetrapeptide (A2pm->D-ala), one uncrosslinked tetrapaptide) (middle of chain) in the periplasm. Murein D,D-endopeptidase (murein4px4px4p) (periplasm), encoded by pbpG [KPN_02573] or dacB [KPN_03592] or mepA [KPN_02718].
- Three disacharide linked murein units (tetrapeptide crosslinked tetrapeptide (A2pm->D-ala), one uncrosslinked tetrapaptide) (middle of chain) -> N-Acetyl-D-glucosamine(anhydrous)N-Acetylmuramyl-tetrapeptide + Two disacharide linked murein units, tetrapeptide corsslinked tetrapeptide (A2pm->D-ala) (middle of chain) in the periplasm. Murein lytic transglycosylase (murein4px4p4p) (periplasm), encoded by mltB [KPN_03036] or mltC [KPN_03395] or mltE [KPN_02305] or slt [KPN_04847] or mltA [KPN_03164].
- H2O + Two disacharide linked murein units, tetrapeptide corsslinked tetrapeptide (A2pm->D-ala) (middle of chain) -> Two linked disacharide tetrapeptide murein units (uncrosslinked, middle of chain) in the periplasm. Murein D,D-endopeptidase (murein4px4p) (periplasm), encoded by dacB [KPN_03592] or mepA [KPN_02718] or pbpG [KPN_02573].
- Two linked disacharide tetrapeptide murein units (uncrosslinked, middle of chain) -> 2 N-Acetyl-D-glucosamine(anhydrous)N-Acetylmuramyl-tetrapeptide in the periplasm. Murein lytic transglycosylase (murein4p4p) (periplasm), encoded by slt [KPN_04847] or mltE [KPN_02305] or mltC [KPN_03395] or mltA [KPN_03164] or mltB [KPN_03036].
- Two linked disacharide tripeptide murein units (uncrosslinked, middle of chain) -> 2 N-Acetyl-D-glucosamine(anhydrous)N-Acetylmuramyl-tripeptide in the periplasm. Murein lytic transglycosylase (murein3p3p) (periplasm), encoded by mltE [KPN_02305] or mltA [KPN_03164] or mltC [KPN_03395] or mltB [KPN_03036] or slt [KPN_04847].